Histidine metabolism in Escherichia coli 2747800
Subsystem of AGORA2 Escherichia coli 2747800, a genome-scale metabolic model of Escherichia coli 2747800, version 2.01. It holds 16 reactions and 18 genes.

reaction | equation | compartment | EC | gene rule | PMID
ATP phosphoribosyltransferase | ATP + 5-Phospho-alpha-D-ribose 1-diphosphate => Diphosphate + 1-(5-Phosphoribosyl)-ATP | cytosol | 2.4.2.17 | 1116010.3.2257_1.peg | -
phosphoribosyl-ATP pyrophosphatase | H2O + 1-(5-Phosphoribosyl)-ATP => H+ + Diphosphate + 1-(5-Phosphoribosyl)-AMP | cytosol | 3.6.1.31 | 1116010.3.2264_5_4.peg | -
phosphoribosyl-AMP cyclohydrolase | H2O + 1-(5-Phosphoribosyl)-AMP => 1-(5-Phosphoribosyl)-5-[(5-phosphoribosylamino)methylideneamino]imidazole-4-carboxamide | cytosol | 3.5.4.19 | 1116010.3.2264_5_4.peg | -
1-(5-phosphoribosyl)-5-[(5-phosphoribosylamino)methylideneamino)imidazole-4-carboxamide isomerase | 1-(5-Phosphoribosyl)-5-[(5-phosphoribosylamino)methylideneamino]imidazole-4-carboxamide <=> 5-[(5-phospho-1-deoxyribulos-1-ylamino)methylideneamino]-1-(5-phosphoribosyl)imidazole-4-carboxamide | cytosol | 5.3.1.16 | 1116010.3.2262_6.peg | -
Imidazole-glycerol-3-phosphate synthase | L-glutamine + 5-[(5-phospho-1-deoxyribulos-1-ylamino)methylideneamino]-1-(5-phosphoribosyl)imidazole-4-carboxamide => 5-Amino-1-(5-Phospho-D-ribosyl)imidazole-4-carboxamide + D-erythro-1-(Imidazol-4-yl)glycerol 3-phosphate + L-glutamate + H+ | cytosol | 2.4.2.- | 1116010.3.2261_7.peg | -
imidazoleglycerol-phosphate dehydratase | D-erythro-1-(Imidazol-4-yl)glycerol 3-phosphate => H2O + 3-(Imidazol-4-yl)-2-oxopropyl phosphate | cytosol | 4.2.1.19 | 1116010.3.2260_11_8.peg | -
Histidinol-phosphate aminotransferase (EC 2.6.1.9) | 2-Oxoglutarate + L-Histidinol phosphate <=> L-glutamate + 3-(Imidazol-4-yl)-2-oxopropyl phosphate | cytosol | 2.6.1.9 | 1116010.3.2259_9.peg | -
formimidoylglutamase | N-Formimidoyl-L-glutamate + H2O + H+ => Formamide + L-glutamate | cytosol | 3.5.3.8 | EC2747800_RS22045 | -
histidinol-phosphatase | H2O + L-Histidinol phosphate => L-Histidinol + phosphate | cytosol | 3.1.3.15 | 1116010.3.2260_11_8.peg | -
histidinol dehydrogenase | H2O + L-Histidinol + 2 NAD+ => 3 H+ + L-histidine + 2 NADH | cytosol | 1.1.1.23 | 1116010.3.2258_15.peg | -
Histidine Decarboxylase | H+ + L-histidine => CO2 + Histamine | cytosol | 4.1.1.22, 4.1.1.28 | EC2747800_RS21850 or WP_001388743.1 | -
L-histidinol:NAD+ oxidoreductase | L-Histidinol + NAD+ <=> H+ + L-Histidinal + NADH | cytosol | - | (EC2747800_RS11475 or WP_001355813.1) or (EC2747800_RS11475 or WP_001355813.1) | -
L-histidinal:NAD+ oxidoreductase | H2O + L-Histidinal + NAD+ => 2 H+ + L-histidine + NADH | cytosol | - | (WP_001355813.1 or EC2747800_RS11475) or (WP_001355813.1 or EC2747800_RS11475) | -
Imidazole Acetaldeyde Dehydrogenase | H2O + imidazole-4-acetaldehyde + NAD+ => 2 H+ + imidazol-4-ylacetate + NADH | cytosol | 1.2.1.3 | WP_001075700.1 or WP_000115948.1 or WP_000153502.1 or WP_000183978.1 | -
iad[c] amidohydrolase | H2O + Indole-3-acetamide => indole-3-acetate + Ammonium | cytosol | 3.5.1.4 | EC2747800_RS01280 | -
N-Formyl-L-aspartate amidohydrolase | H2O + N-Formyl-L-aspartate <=> L-aspartate + Formate | cytosol | - | EC2747800_RS10170 | -